Thiamine metabolism - Anaplasma marginale Gypsy Plains
KEGG pathway amp00730
Organism: Anaplasma marginale Gypsy Plains (Prokaryotes > Bacteria > Alphaproteobacteria > Anaplasma)
Genes are placed on KEGG's reference pathway by orthology. The organism may not use every step.
Class: Metabolism > Metabolism of cofactors and vitamins

Thiamine biosynthesis, prokaryotes, AIR (+ DXP/glycine) => TMP/TPP (module M00895, partly present):
1) Sulfur-carrier protein => Adenylyl-[sulfur-carrier protein]. Reaction R07459. No gene is listed for this step.
2) Adenylyl-[sulfur-carrier protein] => Thiocarboxy-[sulfur-carrier protein]. Reaction R07461. No gene is listed for this step.
3) New starting compound: Glycine => Iminoglycine. Glycine + Oxygen <=> Iminoglycine + Hydrogen peroxide (R07463, EC 1.4.3.19). Catalysed by glycine oxidase: U128_03360.
4) 1-Deoxy-D-xylulose 5-phosphate + Iminoglycine + Thiocarboxy-[sulfur-carrier protein] => 2-[(2R,5Z)-2-Carboxy-4-methylthiazol-5(2H)-ylidene]ethyl phosphate. 1-Deoxy-D-xylulose 5-phosphate + Iminoglycine + Thiocarboxy-[sulfur-carrier protein] <=> 2-[(2R,5Z)-2-Carboxy-4-methylthiazol-5(2H)-ylidene]ethyl phosphate + Sulfur-carrier protein + 2 H2O (R10247, EC 2.8.1.10). Catalysed by thiazole synthase: U128_00145.
5) 2-[(2R,5Z)-2-Carboxy-4-methylthiazol-5(2H)-ylidene]ethyl phosphate => 2-(2-Carboxy-4-methylthiazol-5-yl)ethyl phosphate. Reaction R09977. No gene is listed for this step.
6) New starting compound: Aminoimidazole ribotide => 4-Amino-2-methyl-5-(phosphooxymethyl)pyrimidine. Aminoimidazole ribotide + S-Adenosyl-L-methionine <=> 4-Amino-2-methyl-5-(phosphooxymethyl)pyrimidine + 5'-Deoxyadenosine + L-Methionine + Formate + CO (R03472, EC 4.1.99.17). Catalysed by phosphomethylpyrimidine synthase: U128_01685.
7) 4-Amino-2-methyl-5-(phosphooxymethyl)pyrimidine => 4-Amino-5-hydroxymethyl-2-methylpyrimidine diphosphate. ATP + 4-Amino-2-methyl-5-(phosphooxymethyl)pyrimidine <=> ADP + 4-Amino-5-hydroxymethyl-2-methylpyrimidine diphosphate (R04509, EC 2.7.4.7). Catalysed by hydroxymethylpyrimidine/phosphomethylpyrimidine kinase: U128_01110.
8) 4-Amino-5-hydroxymethyl-2-methylpyrimidine diphosphate + 2-(2-Carboxy-4-methylthiazol-5-yl)ethyl phosphate => Thiamin monophosphate. 4-Amino-5-hydroxymethyl-2-methylpyrimidine diphosphate + 2-(2-Carboxy-4-methylthiazol-5-yl)ethyl phosphate <=> Thiamin monophosphate + Diphosphate + CO2 (R10712, EC 2.5.1.3). Catalysed by thiamine-phosphate pyrophosphorylase: U128_01215.
9) Thiamin monophosphate => Thiamin diphosphate. ATP + Thiamin monophosphate <=> ADP + Thiamin diphosphate (R00617, EC 2.7.4.16). Catalysed by thiamine-monophosphate kinase: U128_02125.

Thiamine salvage pathway, HMP/HET => TMP (module M00899, partly present):
1) 5-(2-Hydroxyethyl)-4-methylthiazole => 4-Methyl-5-(2-phosphooxyethyl)thiazole. Reaction R04448. No gene is listed for this step.
2) New starting compound: 4-Amino-5-hydroxymethyl-2-methylpyrimidine => 4-Amino-2-methyl-5-(phosphooxymethyl)pyrimidine. ATP + 4-Amino-5-hydroxymethyl-2-methylpyrimidine <=> ADP + 4-Amino-2-methyl-5-(phosphooxymethyl)pyrimidine (R03471, EC 2.7.1.49). Catalysed by hydroxymethylpyrimidine/phosphomethylpyrimidine kinase: U128_01110.
3) 4-Amino-2-methyl-5-(phosphooxymethyl)pyrimidine => 4-Amino-5-hydroxymethyl-2-methylpyrimidine diphosphate. Reaction R04509 (U128_01110), as in step 7 of module M00895.
4) 4-Amino-5-hydroxymethyl-2-methylpyrimidine diphosphate + 4-Methyl-5-(2-phosphooxyethyl)thiazole => Thiamin monophosphate. 4-Amino-5-hydroxymethyl-2-methylpyrimidine diphosphate + 4-Methyl-5-(2-phosphooxyethyl)thiazole <=> Diphosphate + Thiamin monophosphate (R03223, EC 2.5.1.3). Catalysed by thiamine-phosphate pyrophosphorylase: U128_01215.

Further reactions:
  Thiamin diphosphate => Thiamin triphosphate. Thiamin diphosphate + ADP <=> Thiamin triphosphate + AMP (R11319, EC 2.7.4.3). Catalysed by adenylate kinase: U128_03485.
  [Enzyme]-cysteine + L-Cysteine => [Enzyme]-S-sulfanylcysteine. [Enzyme]-cysteine + L-Cysteine <=> [Enzyme]-S-sulfanylcysteine + L-Alanine (R07460, EC 2.8.1.7). Catalysed by cysteine desulfurase: U128_02520, U128_02525.
